Threonine and Lysine Metabolism in Bifidobacterium coryneforme LMG18911
Subsystem of EMBL GEMs Bifidobacterium coryneforme LMG18911, a genome-scale metabolic model of Bifidobacterium coryneforme LMG18911. It holds 12 reactions and 11 genes.
The model file names no subsystems; reactions are grouped by the subsystem or pathway that their identifiers have in BiGG, VMH, KEGG or MetaCyc, so a group may be only a fragment of its pathway.

- L-Aspartate + ATP <=> 4-Phospho-L-aspartate + ADP in the cytosol. Aspartate kinase (EC 2.7.2.4), encoded by bcor_RS06610 [WP_033491138_1].
- L-Aspartate 4-semialdehyde + NADP+ + Phosphate <=> 4-Phospho-L-aspartate + H+ + NADPH in the cytosol. Aspartate-semialdehyde dehydrogenase (EC 1.2.1.11), encoded by bcor_RS06605 [WP_033498317_1].
- L-Homoserine + NADP+ <=> L-Aspartate 4-semialdehyde + H+ + NADPH in the cytosol. Homoserine dehydrogenase (NADPH) (EC 1.1.1.3), encoded by bcor_RS06215 [WP_033497567_1].
- L-Aspartate 4-semialdehyde + Pyruvate => 2,3-Dihydrodipicolinate + H+ + 2 H2O in the cytosol. Dihydrodipicolinate synthase, encoded by dapA [WP_033498658_1].
- 2,3-Dihydrodipicolinate + H+ + NADPH => NADP+ + 2,3,4,5-Tetrahydrodipicolinate in the cytosol. Dihydrodipicolinate reductase (NADPH) (EC 1.3.1.26), encoded by dapB [WP_033498657_1].
- H2O + Succinyl-CoA + 2,3,4,5-Tetrahydrodipicolinate => CoA + N-Succinyl-2-L-amino-6-oxoheptanedioate in the cytosol. Tetrahydrodipicolinate succinylase (EC 2.3.1.117), encoded by dapD [WP_033497742_1].
- 2-Oxoglutarate + N-Succinyl-LL-2,6-diaminoheptanedioate <=> L-Glutamate + N-Succinyl-2-L-amino-6-oxoheptanedioate in the cytosol. Succinyldiaminopimelate transaminase (EC 2.6.1.17), no gene assigned.
- ATP + L-Homoserine => ADP + H+ + O-Phospho-L-homoserine in the cytosol. Homoserine kinase (EC 2.7.1.39), encoded by bcor_RS06210 [WP_033497569_1].
- H2O + O-Phospho-L-homoserine => Phosphate + L-Threonine in the cytosol. Threonine synthase (EC 4.2.3.1), encoded by thrC [WP_033497400_1].
- H2O + N-Succinyl-LL-2,6-diaminoheptanedioate => LL-2,6-Diaminoheptanedioate + Succinate in the cytosol. Succinyl-diaminopimelate desuccinylase (EC 3.5.1.18), encoded by dapE [WP_081870383_1].
- LL-2,6-Diaminoheptanedioate <=> Meso-2,6-Diaminoheptanedioate in the cytosol. Diaminopimelate epimerase (EC 5.1.1.7), encoded by bcor_RS01935 [WP_033497298_1].
- Meso-2,6-Diaminoheptanedioate + H+ => CO2 + L-Lysine in the cytosol. Diaminopimelate decarboxylase (EC 4.1.1.20), encoded by WP_033497811.1.

Genes: bcor_RS06605, bcor_RS06610, WP_033497811.1, bcor_RS01935, dapB, dapA, bcor_RS06215, bcor_RS06210, dapE, dapD, thrC